One subsystem of Path2Models BMID000000142502, a genome-scale metabolic model of Staphylococcus aureus subsp. aureus (strain ED133): 15 reactions and 14 genes.
The model assigns no subsystems; reactions are grouped by the KEGG pathway of their KEGG reaction, so a group may be only a fragment of its pathway. Arrows are two-way because the pipeline did not curate directions.

1. acetyl-CoA:acetoacetyl-CoA C-acetyltransferase (thioester-hydrolysing, carboxymethyl-forming), EC 2.3.3.10, 4.1.3.5
   H(+) + CoA + (3S)-3-hydroxy-3-methylglutaryl-CoA(5-) <-> acetoacetyl-CoA(4-) + H2O + acetyl-CoA(4-)  (intracellular)
   Genes: SAOV_2590
   KEGG R01978

2. Acetyl-CoA:acetyl-CoA C-acetyltransferase, EC 2.3.1.16, 2.3.1.9
   CoA + acetoacetyl-CoA(4-) <-> 2 acetyl-CoA(4-)  (intracellular)
   Genes: SAOV_0378 or SAOV_0610
   KEGG R00238

3. ATP:4-(Cytidine 5'-diphospho)-2-C-methyl-D-erythritol 2-phosphotransferase, EC 2.7.1.148
   H(+) + 4-CDP-2-C-methyl-D-erythritol 2-phosphate + ADP <-> 4-CDP-2-C-methyl-D-erythritol(2-) + ATP  (intracellular)
   Genes: SAOV_0517
   KEGG R05634

4. CTP: 2-C-Methyl-D-erythritol 4-phosphate cytidylyltransferase, EC 2.7.7.60
   H(+) + diphosphate(3-) + 4-CDP-2-C-methyl-D-erythritol(2-) <-> H(+) + 2-C-methyl-D-erythritol 4-phosphate(2-) + CTP(3-)  (intracellular)
   Genes: SAOV_0190 or SAOV_0194
   KEGG R05633

5. (R)-Mevalonate:NAD+ oxidoreductase (CoA-acetylating), EC 1.1.1.88
   2 H(+) + 2 NADH(2-) + (3S)-3-hydroxy-3-methylglutaryl-CoA(5-) <-> CoA + (R)-mevalonate + 2 NAD(+)  (intracellular)
   Genes: SAOV_2589c
   KEGG R02081

6. ATP:(R)-mevalonate 5-phosphotransferase, EC 2.7.1.36
   H(+) + (R)-5-phosphonatomevalonate(3-) + ADP <-> ATP + (R)-mevalonate  (intracellular)
   Genes: SAOV_0624
   KEGG R02245

7. (R)-Mevalonate:NADP+ oxidoreductase (CoA acylating), EC 1.1.1.34
   2 H(+) + (3S)-3-hydroxy-3-methylglutaryl-CoA(5-) + 2 NADPH <-> CoA + (R)-mevalonate + 2 NADP(+)  (intracellular)
   Genes: SAOV_2589c
   KEGG R02082

8. Isopentenyl-diphosphate delta3-delta2-isomerase, EC 5.3.3.2
   Dimethylallyl diphosphate <-> Isopentenyl diphosphate  (intracellular)
   Genes: SAOV_2389c
   KEGG R01123

9. ATP:(R)-5-diphosphomevalonate carboxy-lyase (adding ATP; isopentenyl-diphosphate-forming), EC 4.1.1.33
   H(+) + CO(2) + ADP + Isopentenyl diphosphate + phosphate <-> ATP + (R)-Mevalonate-5-diphosphate  (intracellular)
   Genes: SAOV_0625
   KEGG R01121

10. ATP:(R)-5-phosphomevalonate phosphotransferase, EC 2.7.4.2
   (R)-Mevalonate-5-diphosphate + ADP <-> H(+) + ATP + (R)-5-phosphonatomevalonate(3-)  (intracellular)
   Genes: SAOV_0626
   KEGG R03245

11. GPPSYN-RXN, EC 2.5.1.1, 2.5.1.10, 2.5.1.29
   Dimethylallyl diphosphate + Isopentenyl diphosphate <-> Geranyl diphosphate + diphosphate(3-)  (intracellular)
   Genes: SAOV_1522
   KEGG R01658

12. Geranyl-diphosphate:isopentenyl-diphosphate geranyltrans-transferase, EC 2.5.1.1, 2.5.1.10, 2.5.1.29
   Geranyl diphosphate + Isopentenyl diphosphate <-> diphosphate(3-) + Farnesyl diphosphate  (intracellular)
   Genes: SAOV_1522
   KEGG R02003

13. (2E,6E)-farnesyl-diphosphate:isopentenyl-diphosphate cistransferase (adding 8 isopentenyl units), EC 2.5.1.31
   Farnesyl diphosphate + 8 Isopentenyl diphosphate <-> 8 diphosphate(3-) + Undecaprenyl diphosphate  (intracellular)
   Genes: SAOV_1262
   KEGG R06447

14. trans,trans-Farnesyl-diphosphate:isopentenyl-diphosphate farnesyltranstransferase, EC 2.5.1.29
   Farnesyl diphosphate + Isopentenyl diphosphate <-> diphosphate(3-) + Geranylgeranyl diphosphate  (intracellular)
   Genes: SAOV_1522
   KEGG R02061

15. (2E,6E)-farnesyl-diphosphate:isopentenyl-diphosphate farnesyltranstransferase (adding 4 isopentenyl units), EC 2.5.1.30
   Farnesyl diphosphate + 4 Isopentenyl diphosphate <-> 4 diphosphate(3-) + all-trans-Heptaprenyl diphosphate  (intracellular)
   Genes: SAOV_1476
   KEGG R09247

Genes: SAOV_0378, SAOV_0610, SAOV_2590, SAOV_0190, SAOV_0194, SAOV_0517, SAOV_0624, SAOV_2589c, SAOV_2389c, SAOV_0625, SAOV_0626, SAOV_1522, SAOV_1262, SAOV_1476

Subsystem: Terpenoid backbone biosynthesis